A KEGG organism pathway
Organism: Kwoniella botswanensis (Eukaryotes > Fungi > Basidiomycetes > Tremellomycetes)
Projected from a reference pathway through KEGG orthologs, so not all of it need apply to this organism.
Only part of this genome's gene assignments is listed here.

[Reaction sequence 1]
(1) beta-D-Glucose 6-phosphate <=> D-Glucono-1,5-lactone 6-phosphate. beta-D-Glucose 6-phosphate + NADP+ <=> D-Glucono-1,5-lactone 6-phosphate + NADPH + H+ (R02736, EC 1.1.1.363, 1.1.1.49). Catalysed by glucose-6-phosphate 1-dehydrogenase: L199_006548 (90017532). Alternatively: beta-D-Glucose 6-phosphate + NAD+ <=> D-Glucono-1,5-lactone 6-phosphate + NADH + H+ (R10907, EC 1.1.1.363). Catalysed by glucose-6-phosphate 1-dehydrogenase: L199_006548.
(2) D-Glucono-1,5-lactone 6-phosphate <=> 6-Phospho-D-gluconate. D-Glucono-1,5-lactone 6-phosphate + H2O <=> 6-Phospho-D-gluconate (R02035, EC 3.1.1.31). Catalysed by 6-phosphogluconolactonase: L199_003877 (90014861), L199_006344 (90017328).
(3) 6-Phospho-D-gluconate <=> D-Ribulose 5-phosphate. 6-Phospho-D-gluconate + NADP+ <=> D-Ribulose 5-phosphate + CO2 + NADPH + H+ (R01528, EC 1.1.1.44). Catalysed by 6-phosphogluconate dehydrogenase: L199_000169 (90011156), L199_000718 (90011705). Alternatively: 6-Phospho-D-gluconate + NAD+ <=> D-Ribulose 5-phosphate + CO2 + NADH + H+ (R10221, EC 1.1.1.343). Catalysed by 6-phosphogluconate dehydrogenase: L199_000169, L199_000718.

[Reaction sequence 2 (genes listed for only part of it)]
(1) D-Fructose 6-phosphate + D-Glyceraldehyde 3-phosphate <=> D-Erythrose 4-phosphate + D-Xylulose 5-phosphate (R01067, EC 2.2.1.1). Catalysed by transketolase: L199_007324 (90018308).
(2) D-Erythrose 4-phosphate + D-Fructose 6-phosphate <=> Sedoheptulose 7-phosphate + D-Glyceraldehyde 3-phosphate. Sedoheptulose 7-phosphate + D-Glyceraldehyde 3-phosphate <=> D-Erythrose 4-phosphate + D-Fructose 6-phosphate (R08575, EC 2.2.1.2). Catalysed by transaldolase: L199_002799 (90013785).
(3) Sedoheptulose 7-phosphate + D-Glyceraldehyde 3-phosphate <=> D-Ribose 5-phosphate + D-Xylulose 5-phosphate (R01641, EC 2.2.1.1). Catalysed by transketolase: L199_007324.
(4) D-Xylulose 5-phosphate <=> D-Ribulose 5-phosphate. Reaction R01529.
(5) D-Ribulose 5-phosphate <=> D-Ribose 5-phosphate. D-Ribose 5-phosphate <=> D-Ribulose 5-phosphate (R01056, EC 5.3.1.6). Catalysed by ribose 5-phosphate isomerase B: L199_001519 (90012506).

[Reaction sequence 3 (genes listed for only part of it)]
(1) Formaldehyde <=> Glycerone. Reaction R01440.
(2) Glycerone <=> Glycerone phosphate. ATP + Glycerone <=> ADP + Glycerone phosphate (R01011, EC 2.7.1.29). Catalysed by triose/dihydroxyacetone kinase / FAD-AMP lyase (cyclizing): L199_000501 (90011488), L199_001520 (90012507).
(3) Glycerone phosphate <=> D-Fructose 1,6-bisphosphate. D-Fructose 1,6-bisphosphate <=> Glycerone phosphate + D-Glyceraldehyde 3-phosphate (R01068, EC 4.1.2.13). Catalysed by fructose-bisphosphate aldolase, class II: L199_008607 (90019591).
(4) D-Fructose 1,6-bisphosphate <=> D-Fructose 6-phosphate. D-Fructose 1,6-bisphosphate + H2O <=> D-Fructose 6-phosphate + Orthophosphate (R00762, EC 3.1.3.11). Catalysed by fructose-1,6-bisphosphatase I: L199_006083 (90017067).

[Reaction sequence 4 (genes listed for only part of it)]
(1) beta-D-Glucose 6-phosphate <=> D-Glucono-1,5-lactone 6-phosphate. Reaction R02736 (L199_006548), as in step 1 of reaction sequence 1. Alternatively: Reaction R10907 (L199_006548), as in step 1 of reaction sequence 1.
(2) D-Glucono-1,5-lactone 6-phosphate <=> 6-Phospho-D-gluconate. Reaction R02035 (L199_003877, L199_006344), as in step 2 of reaction sequence 1.
(3) 6-Phospho-D-gluconate <=> D-Ribulose 5-phosphate. Reaction R01528 (L199_000169, L199_000718), as in step 3 of reaction sequence 1. Alternatively: Reaction R10221 (L199_000169, L199_000718), as in step 3 of reaction sequence 1.
(4) D-Ribulose 5-phosphate <=> D-Xylulose 5-phosphate. Reaction R01529.
(5) From the product of step 3: D-Ribulose 5-phosphate <=> D-Ribose 5-phosphate. Reaction R01056 (L199_001519), as in step 5 of reaction sequence 2.
(6) D-Ribose 5-phosphate + D-Xylulose 5-phosphate <=> Sedoheptulose 7-phosphate + D-Glyceraldehyde 3-phosphate. Reaction R01641 (L199_007324), as in step 3 of reaction sequence 2.
(7) Sedoheptulose 7-phosphate + D-Glyceraldehyde 3-phosphate <=> D-Erythrose 4-phosphate + D-Fructose 6-phosphate. Reaction R08575 (L199_002799), as in step 2 of reaction sequence 2.
(8) D-Erythrose 4-phosphate + D-Xylulose 5-phosphate <=> D-Fructose 6-phosphate + D-Glyceraldehyde 3-phosphate. Reaction R01067 (L199_007324), as in step 1 of reaction sequence 2.
(9) D-Fructose 6-phosphate <=> alpha-D-Glucose 6-phosphate. alpha-D-Glucose 6-phosphate <=> D-Fructose 6-phosphate (R13199, EC 5.3.1.9). Catalysed by glucose-6-phosphate isomerase: L199_008148 (90019132).
(10) alpha-D-Glucose 6-phosphate <=> beta-D-Glucose 6-phosphate (R02739, EC 5.3.1.9). Catalysed by glucose-6-phosphate isomerase: L199_008148.

[Reaction sequence 5 (genes listed for only part of it)]
(1) CO2 + D-Ribulose 1,5-bisphosphate <=> 3-Phospho-D-glycerate. Reaction R00024.
(2) 3-Phospho-D-glycerate <=> 3-Phospho-D-glyceroyl phosphate. ATP + 3-Phospho-D-glycerate <=> ADP + 3-Phospho-D-glyceroyl phosphate (R01512, EC 2.7.2.3). Catalysed by phosphoglycerate kinase: L199_006596 (90017580).
(3) 3-Phospho-D-glyceroyl phosphate <=> D-Glyceraldehyde 3-phosphate. D-Glyceraldehyde 3-phosphate + Orthophosphate + NAD+ <=> 3-Phospho-D-glyceroyl phosphate + NADH + H+ (R01061, EC 1.2.1.12). Catalysed by glyceraldehyde 3-phosphate dehydrogenase (phosphorylating): L199_002209 (90013196).
(4) D-Glyceraldehyde 3-phosphate <=> Glycerone phosphate (R01015, EC 5.3.1.1). Catalysed by triosephosphate isomerase (TIM): L199_006372 (90017356).
(5) D-Glyceraldehyde 3-phosphate + Glycerone phosphate <=> D-Fructose 1,6-bisphosphate. Reaction R01068 (L199_008607), as in step 3 of reaction sequence 3.
(6) D-Fructose 1,6-bisphosphate <=> D-Fructose 6-phosphate. Reaction R00762 (L199_006083), as in step 4 of reaction sequence 3.
(7) D-Fructose 6-phosphate + D-Glyceraldehyde 3-phosphate <=> D-Erythrose 4-phosphate + D-Xylulose 5-phosphate. Reaction R01067 (L199_007324), as in step 1 of reaction sequence 2.
(8) D-Erythrose 4-phosphate + Glycerone phosphate <=> Sedoheptulose 1,7-bisphosphate. Sedoheptulose 1,7-bisphosphate <=> Glycerone phosphate + D-Erythrose 4-phosphate (R01829, EC 4.1.2.13). Catalysed by fructose-bisphosphate aldolase, class II: L199_008607.
(9) From the product of step 7: D-Erythrose 4-phosphate + D-Fructose 6-phosphate <=> Sedoheptulose 7-phosphate + D-Glyceraldehyde 3-phosphate. Reaction R08575 (L199_002799), as in step 2 of reaction sequence 2.
(10) From the product of step 8: Sedoheptulose 1,7-bisphosphate <=> Sedoheptulose 7-phosphate. Reaction R01845.
(11) Sedoheptulose 7-phosphate + D-Glyceraldehyde 3-phosphate <=> D-Ribose 5-phosphate + D-Xylulose 5-phosphate. Reaction R01641 (L199_007324), as in step 3 of reaction sequence 2.
(12) D-Ribose 5-phosphate <=> D-Ribulose 5-phosphate. Reaction R01056 (L199_001519), as in step 5 of reaction sequence 2.
(13) From the product of step 11: D-Xylulose 5-phosphate <=> D-Ribulose 5-phosphate. Reaction R01529.
(14) D-Ribulose 5-phosphate <=> D-Ribulose 1,5-bisphosphate. Reaction R01523.

[Reaction sequence 6 (genes listed for only part of it)]
(1) Phosphoenolpyruvate <=> Oxaloacetate. Reaction R00345.
(2) Oxaloacetate <=> L-Aspartate. L-Aspartate + 2-Oxoglutarate <=> Oxaloacetate + L-Glutamate (R00355, EC 2.6.1.1). Catalysed by aspartate aminotransferase, mitochondrial: L199_001659 (90012646), L199_001663 (90012650).
(3) L-Aspartate <=> Oxaloacetate. Reaction R00355 (L199_001659, L199_001663), as in step 2 of reaction sequence 6.
(4) Oxaloacetate <=> Phosphoenolpyruvate. ATP + Oxaloacetate <=> ADP + Phosphoenolpyruvate + CO2 (R00341, EC 4.1.1.49). Catalysed by phosphoenolpyruvate carboxykinase (ATP): L199_005223 (90016207).

[Reaction sequence 7 (genes listed for only part of it)]
(1) D-Galacturonate <=> L-Galactonate. L-Galactonate + NADP+ <=> D-Galacturonate + NADPH + H+ (R07676, EC 1.1.1.-). Catalysed by D-galacturonate reductase: L199_000603 (90011590). Alternatively: L-Galactonate + NAD+ <=> D-Galacturonate + NADH + H+ (R10565, EC 1.1.1.-). Catalysed by D-galacturonate reductase: L199_000603.
(2) L-Galactonate <=> 2-Dehydro-3-deoxy-L-galactonate. L-Galactonate <=> 2-Dehydro-3-deoxy-L-galactonate + H2O (R10532, EC 4.2.1.146). Catalysed by L-galactonate dehydratase: L199_003484 (90014468).
(3) 2-Dehydro-3-deoxy-L-galactonate <=> L-Glyceraldehyde. Reaction R10550.
(4) L-Glyceraldehyde <=> Glycerol. L-Glyceraldehyde + NADPH + H+ <=> Glycerol + NADP+ (R10563, EC 1.1.1.372). Catalysed by L-glyceraldehyde reductase: L199_008036 (90019020).

[Further reactions]
  Acetyl-CoA <=> Malonyl-CoA. ATP + Acetyl-CoA + HCO3- <=> ADP + Orthophosphate + Malonyl-CoA (R00742, EC 6.4.1.2). Catalysed by acetyl-CoA carboxylase / biotin carboxylase 1: L199_001912 (90012899).
  Succinate <=> Fumarate. Quinone + Succinate <=> Hydroquinone + Fumarate (R02164, EC 1.3.5.1). Catalysed by succinate dehydrogenase (ubiquinone) flavoprotein subunit: L199_005264 (90016248); succinate dehydrogenase (ubiquinone) iron-sulfur subunit: L199_004617 (90015601).
  Fumarate <=> (S)-Malate. (S)-Malate <=> Fumarate + H2O (R01082, EC 4.2.1.2). Catalysed by fumarate hydratase, class II: L199_000877 (90011864).
  (S)-3-Hydroxybutanoyl-CoA <=> Acetoacetyl-CoA. (S)-3-Hydroxybutanoyl-CoA + NAD+ <=> Acetoacetyl-CoA + NADH + H+ (R01975, EC 1.1.1.35). Catalysed by 3-hydroxyacyl-CoA dehydrogenase: L199_005139 (90016123).
  Pyruvate <=> Oxaloacetate. ATP + Pyruvate + HCO3- <=> ADP + Orthophosphate + Oxaloacetate (R00344, EC 6.4.1.1). Catalysed by pyruvate carboxylase: L199_002004 (90012991).
  Oxaloacetate <=> (S)-Malate. (S)-Malate + NAD+ <=> Oxaloacetate + NADH + H+ (R00342, EC 1.1.1.37). Catalysed by malate dehydrogenase: L199_004248 (90015232), L199_004616 (90015600).
  2-Oxoglutarate <=> Isocitrate. Isocitrate + NADP+ <=> 2-Oxoglutarate + CO2 + NADPH + H+ (R00267, EC 1.1.1.42). Catalysed by isocitrate dehydrogenase: L199_008143 (90019127).
  Isocitrate <=> cis-Aconitate. Isocitrate <=> cis-Aconitate + H2O (R01900, EC 4.2.1.3). Catalysed by aconitate hydratase: L199_003905 (90014889).
  cis-Aconitate <=> Citrate. Citrate <=> cis-Aconitate + H2O (R01325, EC 4.2.1.3). Catalysed by aconitate hydratase: L199_003905.
  Citrate <=> Acetyl-CoA. ATP + Citrate + CoA <=> ADP + Orthophosphate + Acetyl-CoA + Oxaloacetate (R00352, EC 2.3.3.8). Catalysed by ATP citrate (pro-S)-lyase: L199_007495 (90018479).
  2-Oxoglutarate + Acetyl-CoA <=> (R)-2-Hydroxybutane-1,2,4-tricarboxylate. Acetyl-CoA + H2O + 2-Oxoglutarate <=> (R)-2-Hydroxybutane-1,2,4-tricarboxylate + CoA (R00271, EC 2.3.3.14). Catalysed by homocitrate synthase: L199_007245 (90018229).
  (R)-2-Hydroxybutane-1,2,4-tricarboxylate <=> (Z)-But-1-ene-1,2,4-tricarboxylate. (R)-2-Hydroxybutane-1,2,4-tricarboxylate <=> (Z)-But-1-ene-1,2,4-tricarboxylate + H2O (R03444, EC 4.2.1.-). Catalysed by homoaconitase: L199_001623 (90012610).
  (Z)-But-1-ene-1,2,4-tricarboxylate <=> Homoisocitrate. Homoisocitrate <=> (Z)-But-1-ene-1,2,4-tricarboxylate + H2O (R04371, EC 4.2.1.36). Catalysed by homoaconitate hydratase: L199_000765 (90011752).
  Homoisocitrate <=> 2-Oxoadipate. Homoisocitrate + NAD+ <=> 2-Oxoadipate + CO2 + NADH + H+ (R01934, EC 1.1.1.87). Catalysed by homoisocitrate dehydrogenase: L199_003866 (90014850).
  Oxaloacetate + Acetyl-CoA <=> Citrate. Citrate + CoA <=> Acetyl-CoA + H2O + Oxaloacetate (R00351, EC 2.3.3.1). Catalysed by citrate synthase: L199_006079 (90017063).
  Isocitrate <=> Oxalosuccinate. Isocitrate + NADP+ <=> Oxalosuccinate + NADPH + H+ (R01899, EC 1.1.1.42). Catalysed by isocitrate dehydrogenase: L199_008143.
  Oxalosuccinate <=> 2-Oxoglutarate. Oxalosuccinate <=> 2-Oxoglutarate + CO2 (R00268, EC 1.1.1.42). Catalysed by isocitrate dehydrogenase: L199_008143.
  2-Oxoglutarate <=> L-Glutamate. L-Glutamate + NADP+ + H2O <=> 2-Oxoglutarate + Ammonia + NADPH + H+ (R00248, EC 1.4.1.4). Catalysed by glutamate dehydrogenase (NADP+): L199_003052 (90014038).
  5-Oxopentanoate <=> Glutarate. 5-Oxopentanoate + NAD+ + H2O <=> Glutarate + NADH + H+ (R02401, EC 1.2.1.20). Catalysed by succinate-semialdehyde dehydrogenase / glutarate-semialdehyde dehydrogenase: L199_007316 (90018300).
  Glutaryl-CoA <=> Crotonoyl-CoA. Glutaryl-CoA + Electron-transferring flavoprotein <=> Crotonoyl-CoA + Reduced electron-transferring flavoprotein + CO2 (R02488, EC 1.3.8.6). Catalysed by glutaryl-CoA dehydrogenase: L199_004252 (90015236).
  Glycine <=> L-Serine. 5,10-Methylenetetrahydrofolate + Glycine + H2O <=> Tetrahydrofolate + L-Serine (R00945, EC 2.1.2.1). Catalysed by glycine hydroxymethyltransferase: L199_007447 (90018431).
  2-Phospho-D-glycerate <=> Phosphoenolpyruvate. 2-Phospho-D-glycerate <=> Phosphoenolpyruvate + H2O (R00658, EC 4.2.1.11). Catalysed by enolase 1/2/3: L199_003464 (90014448).
  (3S)-3-Hydroxyadipyl-CoA <=> 3-Oxoadipyl-CoA. (3S)-3-Hydroxyadipyl-CoA + NAD+ <=> 3-Oxoadipyl-CoA + NADH + H+ (R06941, EC 1.1.1.35). Catalysed by 3-hydroxyacyl-CoA dehydrogenase: L199_005139.
  Acetate <=> Acetyl-CoA. ATP + Acetate + CoA <=> AMP + Diphosphate + Acetyl-CoA (R00235, EC 6.2.1.1). Catalysed by acetyl-CoA synthetase: L199_001355 (90012342).
  (2R)-3-Sulfolactate <=> 3-Sulfopyruvate. (2R)-3-Sulfolactate + NAD+ <=> 3-Sulfopyruvate + NADH + H+ (R07136, EC 1.1.1.37). Catalysed by malate dehydrogenase: L199_004248, L199_004616.
  D-Galactonate <=> 2-Dehydro-3-deoxy-D-galactonate. D-Galactonate <=> 2-Dehydro-3-deoxy-D-galactonate + H2O (R03033, EC 4.2.1.6). Catalysed by galactonate dehydratase: L199_005079 (90016063).
  3-Oxopropanoate <=> Acetyl-CoA. 3-Oxopropanoate + CoA + NAD+ <=> Acetyl-CoA + CO2 + NADH + H+ (R00705, EC 1.2.1.18, 1.2.1.27). Catalysed by malonate-semialdehyde dehydrogenase (acetylating) / methylmalonate-semialdehyde dehydrogenase: L199_005084 (90016068).
  3-Oxopropanoate <=> Acetyl-CoA. 3-Oxopropanoate + CoA + NADP+ <=> Acetyl-CoA + CO2 + NADPH + H+ (R00706, EC 1.2.1.18). Catalysed by malonate-semialdehyde dehydrogenase (acetylating) / methylmalonate-semialdehyde dehydrogenase: L199_005084.
  Sulfate <=> Adenylyl sulfate. ATP + Sulfate <=> Diphosphate + Adenylyl sulfate (R00529, EC 2.7.7.4). Catalysed by sulfate adenylyltransferase: L199_005222 (90016206).
  Adenylyl sulfate <=> 3'-Phosphoadenylyl sulfate. ATP + Adenylyl sulfate <=> ADP + 3'-Phosphoadenylyl sulfate (R00509, EC 2.7.1.25). Catalysed by adenylylsulfate kinase: L199_006261 (90017245).
  Sulfite <=> Hydrogen sulfide. Hydrogen sulfide + 3 NADP+ + 3 H2O <=> Sulfite + 3 NADPH + 3 H+ (R00858, EC 1.8.1.2). Catalysed by sulfite reductase (NADPH) hemoprotein beta-component: L199_005054 (90016038).
  Succinate <=> Succinyl-CoA. ITP + Succinate + CoA <=> IDP + Orthophosphate + Succinyl-CoA (R00727, EC 6.2.1.4). Catalysed by succinyl-CoA synthetase alpha subunit: L199_006709 (90017693); succinyl-CoA synthetase beta subunit: L199_001246 (90012233).
  (S)-Malate <=> Glyoxylate. (S)-Malate + CoA <=> Acetyl-CoA + H2O + Glyoxylate (R00472, EC 2.3.3.9). Catalysed by malate synthase: L199_002412 (90013399).
  Pyruvate <=> Phosphoenolpyruvate. ATP + Pyruvate <=> ADP + Phosphoenolpyruvate (R00200, EC 2.7.1.40). Catalysed by pyruvate kinase: L199_001752 (90012739).
  Pyruvate <=> Acetyl-CoA. Pyruvate + CoA + NAD+ <=> Acetyl-CoA + CO2 + NADH + H+ (R00209, EC 1.2.1.104). Catalysed by pyruvate dehydrogenase E1 component subunit alpha: L199_006923 (90017907); dihydrolipoyl dehydrogenase: L199_007211 (90018195).
  Pyruvate + Succinate semialdehyde <=> 2,4-Dihydroxyhept-2-enedioate. Succinate semialdehyde + Pyruvate <=> 2,4-Dihydroxyhept-2-enedioate (R01647, EC 4.1.2.52). Catalysed by 4-hydroxy-2-oxoheptanedioate aldolase: L199_001376 (90012363).
  Succinate semialdehyde <=> Succinate. Succinate semialdehyde + NAD+ + H2O <=> Succinate + NADH + H+ (R00713, EC 1.2.1.16). Catalysed by succinate-semialdehyde dehydrogenase / glutarate-semialdehyde dehydrogenase: L199_007316.
  Succinate semialdehyde <=> Succinate. Succinate semialdehyde + NADP+ + H2O <=> Succinate + NADPH + H+ (R00714, EC 1.2.1.16, 1.2.1.79). Catalysed by succinate-semialdehyde dehydrogenase / glutarate-semialdehyde dehydrogenase: L199_007316.
  L-Glutamate <=> L-Glutamine. 2 L-Glutamate + NAD+ <=> L-Glutamine + 2-Oxoglutarate + NADH + H+ (R00093, EC 1.4.1.14). Catalysed by glutamate synthase (NADH): L199_007675 (90018659).
  L-Glutamate <=> 2-Oxoglutarate. L-Glutamate + NAD+ + H2O <=> 2-Oxoglutarate + Ammonia + NADH + H+ (R00243, EC 1.4.1.2). Catalysed by glutamate dehydrogenase: L199_007313 (90018297).
  2-Oxoglutarate <=> Succinyl-CoA. 2-Oxoglutarate + CoA + NAD+ <=> Succinyl-CoA + CO2 + NADH + H+ (R08549, EC 1.2.1.105). Catalysed by 2-oxoglutarate dehydrogenase E1 component: L199_008434 (90019418); dihydrolipoyl dehydrogenase: L199_007211; 2-oxoglutarate dehydrogenase E2 component (dihydrolipoamide succinyltransferase): L199_008531 (90019515).
  4-Aminobutanoate <=> Succinate semialdehyde. 4-Aminobutanoate + 2-Oxoglutarate <=> Succinate semialdehyde + L-Glutamate (R01648, EC 2.6.1.19). Catalysed by 4-aminobutyrate aminotransferase: L199_000423 (90011410), L199_007319 (90018303); 4-aminobutyrate aminotransferase / (S)-3-amino-2-methylpropionate transaminase: L199_004527 (90015511).
  L-Glutamate <=> L-Glutamyl-tRNA(Glu). tRNA(Glu) + L-Glutamate + ATP <=> L-Glutamyl-tRNA(Glu) + Diphosphate + AMP (R05578, EC 6.1.1.17). Catalysed by glutamyl-tRNA synthetase: L199_000719 (90011706), L199_001931 (90012918).
  5-Aminolevulinate <=> Porphobilinogen. 2 5-Aminolevulinate <=> Porphobilinogen + 2 H2O (R00036, EC 4.2.1.24). Catalysed by porphobilinogen synthase: L199_005730 (90016714).
  Precorrin 2 <=> Sirohydrochlorin. Precorrin 2 + NAD+ <=> Sirohydrochlorin + NADH + H+ (R03947, EC 1.3.1.76). Catalysed by precorrin-2 dehydrogenase / sirohydrochlorin ferrochelatase: L199_001975 (90012962).
  Isocitrate <=> Glyoxylate. Isocitrate <=> Succinate + Glyoxylate (R00479, EC 4.1.3.1). Catalysed by isocitrate/methylisocitrate lyase: L199_002770 (90013756).
  Isocitrate <=> 2-Oxoglutarate. Isocitrate + NAD+ <=> 2-Oxoglutarate + CO2 + NADH + H+ (R00709, EC 1.1.1.41). Catalysed by isocitrate dehydrogenase (NAD+): L199_002496 (90013483), L199_007689 (90018673).
  D-Fructose 6-phosphate <=> D-Erythrose 4-phosphate. D-Fructose 6-phosphate + Orthophosphate <=> Acetyl phosphate + D-Erythrose 4-phosphate + H2O (R00761, EC 4.1.2.22). Catalysed by xylulose-5-phosphate/fructose-6-phosphate phosphoketolase: L199_002227 (90013214).
  D-Ribose 5-phosphate <=> 5-Phospho-alpha-D-ribose 1-diphosphate. ATP + D-Ribose 5-phosphate <=> AMP + 5-Phospho-alpha-D-ribose 1-diphosphate (R01049, EC 2.7.6.1). Catalysed by ribose-phosphate pyrophosphokinase: L199_000567 (90011554).
  L-Pipecolate <=> (S)-2,3,4,5-Tetrahydropyridine-2-carboxylate. L-Pipecolate + Oxygen <=> (S)-2,3,4,5-Tetrahydropyridine-2-carboxylate + Hydrogen peroxide (R02204, EC 1.5.3.7). Catalysed by sarcosine oxidase / L-pipecolate oxidase: L199_005470 (90016454).
  Hydrogen sulfide + O-Acetyl-L-serine <=> Acetate + L-Cysteine. O-Acetyl-L-serine + Hydrogen sulfide <=> L-Cysteine + Acetate (R00897, EC 2.5.1.47). Catalysed by cysteine synthase: L199_004331 (90015315).
  L-Serine <=> 5,10-Methylenetetrahydromethanopterin. L-Serine + 5,6,7,8-Tetrahydromethanopterin <=> 5,10-Methylenetetrahydromethanopterin + Glycine + H2O (R09099, EC 2.1.2.1). Catalysed by glycine hydroxymethyltransferase: L199_007447.
  2-Phospho-D-glycerate <=> 3-Phospho-D-glycerate (R01518, EC 5.4.2.12). Catalysed by 2,3-bisphosphoglycerate-independent phosphoglycerate mutase: L199_000768 (90011755).
  alpha-D-Glucose 6-phosphate <=> beta-D-Fructose 6-phosphate (R02740, EC 5.3.1.9). Catalysed by glucose-6-phosphate isomerase: L199_008148.
  S-(Hydroxymethyl)glutathione <=> S-Formylglutathione. S-(Hydroxymethyl)glutathione + NAD+ <=> S-Formylglutathione + NADH + H+ (R06983, EC 1.1.1.284). Catalysed by S-(hydroxymethyl)glutathione dehydrogenase / alcohol dehydrogenase: L199_007897 (90018881).
  5-Methyltetrahydrofolate <=> 5,10-Methylenetetrahydrofolate. 5-Methyltetrahydrofolate + NADP+ <=> 5,10-Methylenetetrahydrofolate + NADPH + H+ (R01224, EC 1.5.1.53). Catalysed by methylenetetrahydrofolate reductase (NADPH): L199_001312 (90012299), L199_005500 (90016484).
  D-Gluconic acid <=> 6-Phospho-D-gluconate. ATP + D-Gluconic acid <=> ADP + 6-Phospho-D-gluconate (R01737, EC 2.7.1.12). Catalysed by gluconokinase: L199_007288 (90018272).
  2-Dehydro-3-deoxy-D-gluconate <=> (4S)-4,6-Dihydroxy-2,5-dioxohexanoate. 2-Dehydro-3-deoxy-D-gluconate + NAD+ <=> (4S)-4,6-Dihydroxy-2,5-dioxohexanoate + NADH + H+ (R01542, EC 1.1.1.127). Catalysed by 2-dehydro-3-deoxy-D-gluconate 5-dehydrogenase: L199_006063 (90017047).
  Urea <=> HCO3- + Ammonia. Urea + 2 H2O <=> HCO3- + 2 Ammonia (R13420, EC 3.5.1.5). Catalysed by urease: L199_000954 (90011941).
  Ammonia <=> L-Glutamine. ATP + L-Glutamate + Ammonia <=> ADP + Orthophosphate + L-Glutamine (R00253, EC 6.3.1.2). Catalysed by glutamine synthetase: L199_002514 (90013501).
  Acrylic acid <=> Acrylamide. Acrylic acid + Ammonia <=> Acrylamide + H2O (R05551, EC 3.5.1.4). Catalysed by amidase: L199_002059 (90013046).
  3'-Phosphoadenylyl sulfate <=> Adenylyl sulfate. 3'-Phosphoadenylyl sulfate + H2O <=> Adenylyl sulfate + Orthophosphate (R00508, EC 3.1.3.7). Catalysed by 3'(2'), 5'-bisphosphate nucleotidase: L199_005786 (90016770).
  Hydrogen sulfide <=> S-Sulfanylglutathione. Hydrogen sulfide + Glutathione + Quinone <=> S-Sulfanylglutathione + Hydroquinone (R11929, EC 1.8.5.8). Catalysed by eukaryotic sulfide quinone oxidoreductase: L199_002829 (90013815).
  D-Glucose 1-phosphate <=> UDP-glucose. UTP + D-Glucose 1-phosphate <=> Diphosphate + UDP-glucose (R00289, EC 2.7.7.9). Catalysed by UTP--glucose-1-phosphate uridylyltransferase: L199_000373 (90011360).
  UDP-glucose <=> UDP-glucuronate. UDP-glucose + H2O + 2 NAD+ <=> UDP-glucuronate + 2 NADH + 2 H+ (R00286, EC 1.1.1.22). Catalysed by UDPglucose 6-dehydrogenase: L199_004400 (90015384).
  Ethanol <=> Acetaldehyde. Ethanol + NADP+ <=> Acetaldehyde + NADPH + H+ (R00746, EC 1.1.1.2). Catalysed by alcohol dehydrogenase (NADP+): L199_003272 (90014257), L199_003768 (90014752), L199_007400 (90018384).
  Ethanol <=> Acetaldehyde. Ethanol + NAD+ <=> Acetaldehyde + NADH + H+ (R00754, EC 1.1.1.1). Catalysed by S-(hydroxymethyl)glutathione dehydrogenase / alcohol dehydrogenase: L199_007897.
  D-Fructose 1-phosphate <=> Glycerone phosphate. D-Fructose 1-phosphate <=> Glycerone phosphate + D-Glyceraldehyde (R02568, EC 4.1.2.13). Catalysed by fructose-bisphosphate aldolase, class II: L199_008607.
  alpha-D-Glucose <=> beta-D-Glucose (R01602, EC 5.1.3.3). Catalysed by aldose 1-epimerase: L199_001774 (90012761), L199_005799 (90016783).
  D-Glucono-1,5-lactone <=> D-Gluconic acid. D-Glucono-1,5-lactone + H2O <=> D-Gluconic acid (R01519, EC 3.1.1.17). Catalysed by gluconolactonase: L199_002935 (90013921), L199_003480 (90014464), L199_007622 (90018606).
  beta-D-Glucose <=> beta-D-Glucose 6-phosphate. ATP + beta-D-Glucose <=> ADP + beta-D-Glucose 6-phosphate (R01600, EC 2.7.1.1). Catalysed by hexokinase: L199_001033 (90012020), L199_008222 (90019206).
  alpha-D-Glucose <=> alpha-D-Glucose 6-phosphate. ATP + alpha-D-Glucose <=> ADP + alpha-D-Glucose 6-phosphate (R01786, EC 2.7.1.1). Catalysed by hexokinase: L199_001033, L199_008222.
  D-Glucose 1-phosphate <=> alpha-D-Glucose 6-phosphate (R00959, EC 5.4.2.2). Catalysed by phosphoglucomutase: L199_003563 (90014547).
  L-Homoserine <=> O-Phospho-L-homoserine. ATP + L-Homoserine <=> ADP + O-Phospho-L-homoserine (R01771, EC 2.7.1.39). Catalysed by homoserine kinase: L199_003675 (90014659).
  Digalacturonate <=> D-Galacturonate. Digalacturonate + H2O <=> 2 D-Galacturonate (R07413, EC 3.2.1.67). Catalysed by galacturan 1,4-alpha-galacturonidase: L199_000173 (90011160).
  L-Rhamnofuranose <=> L-Rhamnono-1,4-lactone. L-Rhamnofuranose + NAD+ <=> L-Rhamnono-1,4-lactone + NADH + H+ (R03942, EC 1.1.1.173). Catalysed by L-rhamnose 1-dehydrogenase: L199_007967 (90018951).
  L-Rhamnonate <=> 2-Dehydro-3-deoxy-L-rhamnonate. L-Rhamnonate <=> 2-Dehydro-3-deoxy-L-rhamnonate + H2O (R03774, EC 4.2.1.90). Catalysed by L-rhamnonate dehydratase: L199_007966 (90018950).
  epsilon-Caprolactone <=> 6-Hydroxyhexanoic acid. epsilon-Caprolactone + H2O <=> 6-Hydroxyhexanoic acid (R03751, EC 3.1.1.17). Catalysed by gluconolactonase: L199_002935, L199_003480, L199_007622.
  6-Hydroxyhexanoic acid <=> Adipate semialdehyde. 6-Hydroxyhexanoic acid + NADP+ <=> Adipate semialdehyde + NADPH + H+ (R05231, EC 1.1.1.2). Catalysed by alcohol dehydrogenase (NADP+): L199_003272, L199_003768, L199_007400.
  D-Allose 6-phosphate <=> D-Allulose 6-phosphate (R09030, EC 5.3.1.6). Catalysed by ribose 5-phosphate isomerase B: L199_001519.
  3-Hydroxy-5-methylhex-4-enoyl-CoA <=> 5-Methyl-3-oxo-4-hexenoyl-CoA. 3-Hydroxy-5-methylhex-4-enoyl-CoA + NAD+ <=> 5-Methyl-3-oxo-4-hexenoyl-CoA + NADH + H+ (R08094, EC 1.1.1.35). Catalysed by 3-hydroxyacyl-CoA dehydrogenase: L199_005139.
  O-Phospho-L-serine <=> 3-Phosphonooxypyruvate. O-Phospho-L-serine + 2-Oxoglutarate <=> 3-Phosphonooxypyruvate + L-Glutamate (R04173, EC 2.6.1.52). Catalysed by phosphoserine aminotransferase: L199_003187 (90014172).
  Protoanemonin <=> cis-Acetylacrylate. Protoanemonin + H2O <=> cis-Acetylacrylate (R05510, EC 3.1.1.45). Catalysed by carboxymethylenebutenolidase: L199_001481 (90012468).
  cis-4-Carboxymethylenebut-2-en-4-olide <=> 2-Maleylacetate. cis-4-Carboxymethylenebut-2-en-4-olide + H2O <=> 2-Maleylacetate (R03893, EC 3.1.1.45). Catalysed by carboxymethylenebutenolidase: L199_001481.
  Chloroacetic acid <=> Glycolate. Chloroacetic acid + H2O <=> Glycolate + Hydrochloric acid (R05287, EC 3.8.1.2). Catalysed by 2-haloacid dehalogenase: L199_007318 (90018302).
  trans-3-Chloro-2-propene-1-ol <=> trans-3-Chloroallyl aldehyde. trans-3-Chloro-2-propene-1-ol + NAD+ <=> trans-3-Chloroallyl aldehyde + NADH + H+ (R05233, EC 1.1.1.1). Catalysed by S-(hydroxymethyl)glutathione dehydrogenase / alcohol dehydrogenase: L199_007897.
  cis-3-Chloro-2-propene-1-ol <=> cis-3-Chloroallyl aldehyde. cis-3-Chloro-2-propene-1-ol + NAD+ <=> cis-3-Chloroallyl aldehyde + NADH + H+ (R05234, EC 1.1.1.1). Catalysed by S-(hydroxymethyl)glutathione dehydrogenase / alcohol dehydrogenase: L199_007897.
  cis-2-Chloro-4-carboxymethylenebut-2-en-1,4-olide <=> 2-Chloromaleylacetate. cis-2-Chloro-4-carboxymethylenebut-2-en-1,4-olide + H2O <=> 2-Chloromaleylacetate (R05511, EC 3.1.1.45). Catalysed by carboxymethylenebutenolidase: L199_001481.
  trans-4-Carboxymethylenebut-2-en-4-olide <=> 2-Maleylacetate. trans-4-Carboxymethylenebut-2-en-4-olide + H2O <=> 2-Maleylacetate (R06838, EC 3.1.1.45). Catalysed by carboxymethylenebutenolidase: L199_001481.
  2,5-Dichloro-carboxymethylenebut-2-en-4-olide <=> 2,5-Dichloro-4-oxohex-2-enedioate. 2,5-Dichloro-carboxymethylenebut-2-en-4-olide + H2O <=> 2,5-Dichloro-4-oxohex-2-enedioate (R06835, EC 3.1.1.45). Catalysed by carboxymethylenebutenolidase: L199_001481.
  1-Hydroxymethylnaphthalene <=> 1-Naphthaldehyde. 1-Hydroxymethylnaphthalene + NAD+ <=> 1-Naphthaldehyde + NADH + H+ (R06917, EC 1.1.1.1). Catalysed by S-(hydroxymethyl)glutathione dehydrogenase / alcohol dehydrogenase: L199_007897.
  (2-Naphthyl)methanol <=> 2-Naphthaldehyde. (2-Naphthyl)methanol + NAD+ <=> 2-Naphthaldehyde + NADH + H+ (R06927, EC 1.1.1.1). Catalysed by S-(hydroxymethyl)glutathione dehydrogenase / alcohol dehydrogenase: L199_007897.
  2-Phenylacetamide <=> Phenylacetic acid. 2-Phenylacetamide + H2O <=> Phenylacetic acid + Ammonia (R02540, EC 3.5.1.4). Catalysed by amidase: L199_002059.
  Benzamide <=> Benzoate. Benzamide + H2O <=> Benzoate + Ammonia (R05590, EC 3.5.1.4). Catalysed by amidase: L199_002059.
  5-Fluoromuconolactone <=> 2-Maleylacetate. 5-Fluoromuconolactone + H2O <=> 2-Maleylacetate + Hydrofluoric acid (R08120, EC 3.1.1.45). Catalysed by carboxymethylenebutenolidase: L199_001481.
  4-Fluoromuconolactone <=> 2-Maleylacetate. 4-Fluoromuconolactone + H2O <=> 2-Maleylacetate + Hydrofluoric acid (R08121, EC 3.1.1.45). Catalysed by carboxymethylenebutenolidase: L199_001481.
  2,3,5-Trichlorodienelactone <=> 2,3,5-Trichloromaleylacetate. 2,3,5-Trichlorodienelactone + H2O <=> 2,3,5-Trichloromaleylacetate (R09136, EC 3.1.1.45). Catalysed by carboxymethylenebutenolidase: L199_001481.
  3-Chloro-2-methyldienelactone <=> 3-Chloro-2-methylmaleylacetate. 3-Chloro-2-methyldienelactone + H2O <=> 3-Chloro-2-methylmaleylacetate (R09220, EC 3.1.1.45). Catalysed by carboxymethylenebutenolidase: L199_001481.
  2-Chloro-5-methyl-cis-dienelactone <=> 2-Chloro-5-methylmaleylacetate. 2-Chloro-5-methyl-cis-dienelactone + H2O <=> 2-Chloro-5-methylmaleylacetate (R09222, EC 3.1.1.45). Catalysed by carboxymethylenebutenolidase: L199_001481.
  L-Rhamnose <=> L-Rhamnono-1,4-lactone. L-Rhamnose + NADP+ <=> L-Rhamnono-1,4-lactone + NADPH + H+ (R10788, EC 1.1.1.377, 1.1.1.378). Catalysed by L-rhamnose 1-dehydrogenase: L199_007967.
  L-Rhamnose <=> L-Rhamnono-1,4-lactone. L-Rhamnose + NAD+ <=> L-Rhamnono-1,4-lactone + NADH + H+ (R10995, EC 1.1.1.378). Catalysed by L-rhamnose 1-dehydrogenase: L199_007967.

This pathway is Microbial metabolism in diverse environments - Kwoniella botswanensis.
KEGG pathway kbo01120
Class: Pathway map

[Modules complete in this genome]
  Formaldehyde assimilation, xylulose monophosphate pathway (M00344)
  Pentose phosphate pathway, oxidative phase, glucose-6P => ribulose-5P (M00006)
  Pentose phosphate pathway, non-oxidative phase, fructose-6P => ribose-5P (M00007)
